mitocore_updated_15_04 (prashantbajpai/metabolic-model-of-mitochondria): Nucleotide Salvage Pathway
Organism: Homo sapiens
63 reactions and 12 genes.
The model file names no subsystems; reactions are grouped by the subsystem or pathway that their identifiers have in BiGG, VMH, KEGG or MetaCyc, so a group may be only a fragment of its pathway.

1. NDPK1 ATP + GDP --> ADP + GTP, EC 2.7.4.6
   ATP + GDP ⇌ ADP + GTP  (cytosol)
   Genes: NME1-NME2 or NME3 or NME6 or NME7 or CMPK1 or AK1 or AK4 or AK5 or AK7 or AK8 or AK9

2. ADK1 ATP + AMP --> 2 ADP, EC 2.7.4.3
   AMP + ATP ⇌ 2 ADP  (cytosol)
   Genes: AK1

3. Adentylate Kinase (GTP), EC 2.7.4.10, 2.7.4.4
   AMP + GTP ⇌ ADP + GDP  (cytosol)

4. Adenylate Cyclase, EC 4.6.1.1
   ATP → CAMP C10H11N5O6P + Diphosphate  (cytosol)

5. 3', 5'-Cyclic-Nucleotide Phosphodiesterase, EC 3.1.4.17, 3.1.4.53
   CAMP C10H11N5O6P + H2O → AMP + H  (cytosol)

6. Guanylate Cyclase, EC 4.6.1.1, 4.6.1.2
   GTP → 3',5'-Cyclic GMP + Diphosphate  (cytosol)

7. 3', 5'-Cyclic-Nucleotide Phosphodiesterase, EC 3.1.4.17, 3.1.4.35
   3',5'-Cyclic GMP + H2O → GMP C10H12N5O8P + H  (cytosol)

8. Guanylate Kinase (GMP:ATP), EC 2.7.4.8
   ATP + GMP C10H12N5O8P ⇌ ADP + GDP  (cytosol)

9. 5'-Nucleotidase (GMP), EC 3.1.3.5
   GMP C10H12N5O8P + H2O → Guanosine + Orthophosphate  (cytosol)

10. Purine-Nucleoside Phosphorylase (Guanosine), EC 2.4.2.1, 2.4.2.15
   Guanosine + Orthophosphate ⇌ Guanine + Alpha-D-Ribose 1-phosphate  (cytosol)

11. Guanine Deaminase, EC 3.5.4.3
   Guanine + H2O + H → Ammonia + Xanthine  (cytosol)

12. Purine-Nucleoside Phosphorylase (Xanthosine), EC 2.4.2.-, 2.4.2.1
   Orthophosphate + Xanthosine ⇌ Alpha-D-Ribose 1-phosphate + Xanthine  (cytosol)

13. Pyrimidine-Nucleoside Phosphorylase (Uracil), EC 2.4.2.2, 2.4.2.3
   Orthophosphate + Uridine ⇌ Alpha-D-Ribose 1-phosphate + Uracil  (cytosol)

14. Purine-Nucleoside Phosphorylase (Adenosine), EC 2.4.2.1
   Adenosine + Orthophosphate ⇌ Adenine + Alpha-D-Ribose 1-phosphate  (cytosol)

15. Adenine Phosphoribosyltransferase, EC 2.4.2.7, 2.4.2.8
   Adenine + 5-Phospho-alpha-D-ribose 1-diphosphate → AMP + Diphosphate  (cytosol)

16. Purine-Nucleoside Phosphorylase (Deoxyadenosine), EC 2.4.2.1
   Deoxyadenosine + Orthophosphate ⇌ 2-Deoxy-D-ribose 1-phosphate + Adenine  (cytosol)

17. Thymidine Phosphorylase, EC 2.4.2.2, 2.4.2.4
   Orthophosphate + Thymidine C10H14N2O5 ⇌ 2-Deoxy-D-ribose 1-phosphate + Thymine C5H6N2O2  (cytosol)

18. Deoxyuridine Phosphorylase, EC 2.4.2.1, 2.4.2.2, 2.4.2.3
   Deoxyuridine + Orthophosphate ⇌ 2-Deoxy-D-ribose 1-phosphate + Uracil  (cytosol)

19. Purine-Nucleoside Phosphorylase (Deoxyguanosine), EC 2.4.2.1, 2.4.2.4
   Deoxyguanosine + Orthophosphate ⇌ 2-Deoxy-D-ribose 1-phosphate + Guanine  (cytosol)

20. Purine-Nucleoside Phosphorylase (Deoxyinosine), EC 2.4.2.1, 2.4.2.4
   Deoxyinosine + Orthophosphate ⇌ 2-Deoxy-D-ribose 1-phosphate + Hypoxanthine  (cytosol)

21. Purine-Nucleoside Phosphorylase (Inosine), EC 2.4.2.1, 2.4.2.15
   Inosine + Orthophosphate ⇌ Hypoxanthine + Alpha-D-Ribose 1-phosphate  (cytosol)

22. Hypoxanthine Phosphoribosyltransferase (Hypoxanthine), EC 2.4.2.8
   Hypoxanthine + 5-Phospho-alpha-D-ribose 1-diphosphate → IMP + Diphosphate  (cytosol)

23. 5'-Nucleotidase (IMP), EC 3.1.3.5, 3.1.3.99
   H2O + IMP → Inosine + Orthophosphate  (cytosol)

24. Insosine Kinase, EC 2.7.1.73
   ATP + Inosine → ADP + H + IMP  (cytosol)

25. Guanine Phosphoribosyltransferase, EC 2.4.2.22, 2.4.2.7, 2.4.2.8
   Guanine + 5-Phospho-alpha-D-ribose 1-diphosphate → GMP C10H12N5O8P + Diphosphate  (cytosol)

26. Deoxyguanylate Kinase (dGMP:ATP), EC 2.7.4.12, 2.7.4.13, 2.7.4.8
   ATP + DGMP C10H12N5O7P ⇌ ADP + DGDP C10H12N5O10P2  (cytosol)

27. Nucleoside-Diphosphate Kinase (ATP:dGDP), EC 2.7.4.6
   ATP + DGDP C10H12N5O10P2 ⇌ ADP + DGTP C10H12N5O13P3  (cytosol)

28. Nicotinate-Nucleotide Adenylyltransferase, EC 2.7.7.1, 2.7.7.18
   ATP + H + Nicotinate D-ribonucleotide → Deamino-NAD+ + Diphosphate  (cytosol)

29. Ribonucleoside-Diphosphate Reductase (ADP), EC 1.17.4.1
   ADP + Reduced thioredoxin → DADP C10H12N5O9P2 + H2O + Oxidized thioredoxin  (cytosol)

30. Nucleoside-Diphosphate Kinase (ATP:dADP), EC 2.7.4.6
   ATP + DADP C10H12N5O9P2 ⇌ ADP + DATP C10H12N5O12P3  (cytosol)

31. Ribonucleoside-Diphosphate Reductase (GDP), EC 1.17.4.1
   GDP + Reduced thioredoxin → DGDP C10H12N5O10P2 + H2O + Oxidized thioredoxin  (cytosol)

32. 5'-Nucleotidase (dAMP), EC 3.1.3.5, 3.1.3.89
   DAMP C10H12N5O6P + H2O → Deoxyadenosine + Orthophosphate  (cytosol)

33. Deoxyadenosine Deaminase, EC 3.5.4.4
   Deoxyadenosine + H2O + H → Deoxyinosine + Ammonia  (cytosol)

34. 5'-Nucleotidase (AMP), EC 3.1.3.5
   AMP + H2O → Adenosine + Orthophosphate  (cytosol)

35. ADNK1 ATP + Adenosine --> ADP + AMP, EC 2.7.1.20, 2.7.1.74
   Adenosine + ATP → ADP + AMP + H  (cytosol)
   Genes: ADK

36. Adenosine Deaminase, EC 3.5.4.4
   Adenosine + H2O + H → Inosine + Ammonia  (cytosol)

37. 5'-Nucleotidase (dGMP), EC 3.1.3.5, 3.1.3.89
   DGMP C10H12N5O7P + H2O → Deoxyguanosine + Orthophosphate  (cytosol)

38. 5'-Nucleotidase (XMP), EC 3.1.3.5
   H2O + Xanthosine 5'-phosphate → Orthophosphate + Xanthosine  (cytosol)

39. ADPribose Diphosphatase, EC 3.6.1.13
   ADPribose C15H21N5O14P2 + H2O → AMP + 2 H + D-Ribose 5-phosphate  (cytosol)

40. Cytidylate Kinase (dCMP), EC 2.7.4.13, 2.7.4.14, 2.7.4.25
   ATP + DCMP C9H12N3O7P ⇌ ADP + DCDP C9H12N3O10P2  (cytosol)

41. Nucleoside-Diphosphate Kinase (ATP:dCDP), EC 2.7.4.6
   ATP + DCDP C9H12N3O10P2 ⇌ ADP + DCTP C9H12N3O13P3  (cytosol)

42. 5'-Nucleotidase (dCMP), EC 3.1.3.5, 3.1.3.89
   DCMP C9H12N3O7P + H2O → Deoxycytidine + Orthophosphate  (cytosol)

43. Deoxycytidine Deaminase, EC 3.5.4.5
   Deoxycytidine + H2O + H → Deoxyuridine + Ammonia  (cytosol)

44. Deoxyuridine Kinase (ATP:Deoxyuridine), EC 2.7.1.145, 2.7.1.21
   ATP + Deoxyuridine → ADP + DUMP C9H11N2O8P + H  (cytosol)

45. 5'-Nucleotidase (dUMP), EC 3.1.3.5, 3.1.3.89
   DUMP C9H11N2O8P + H2O → Deoxyuridine + Orthophosphate  (cytosol)

46. Thymidylate Synthase, EC 2.1.1.45
   DUMP C9H11N2O8P + 5,10-Methylenetetrahydrofolate → Dihydrofolate + DTMP C10H13N2O8P  (cytosol)

47. DTMP Kinase, EC 2.7.4.12, 2.7.4.13, 2.7.4.9
   ATP + DTMP C10H13N2O8P → ADP + DTDP C10H13N2O11P2  (cytosol)

48. Nucleoside-Diphosphate Kinase (ATP:dTDP), EC 2.7.4.6
   ATP + DTDP C10H13N2O11P2 ⇌ ADP + DTTP C10H13N2O14P3  (cytosol)

49. 5'-Nucleotidase (dTMP), EC 3.1.3.35, 3.1.3.5, 3.1.3.89
   DTMP C10H13N2O8P + H2O → Orthophosphate + Thymidine C10H14N2O5  (cytosol)

50. Thymidine Kinase (ATP:Thymidine), EC 2.7.1.145, 2.7.1.21
   ATP + Thymidine C10H14N2O5 → ADP + DTMP C10H13N2O8P + H  (cytosol)

51. Cytidine Deaminase, EC 3.5.4.5
   Cytidine + H2O + H → Ammonia + Uridine  (cytosol)

52. Uridine Kinase (ATP:Uridine), EC 2.7.1.213, 2.7.1.48
   ATP + Uridine → ADP + H + UMP C9H11N2O9P  (cytosol)

53. UMP Kinase, EC 2.7.4.14, 2.7.4.22, 2.7.4.4
   ATP + UMP C9H11N2O9P ⇌ ADP + UDP C9H11N2O12P2  (cytosol)

54. Nucleoside-Diphosphate Kinase (ATP:UDP), EC 2.7.4.6
   ATP + UDP C9H11N2O12P2 ⇌ ADP + UTP C9H11N2O15P3  (cytosol)

55. Ribonucleoside-Diphosphate Reductase (UDP), EC 1.17.4.1
   Reduced thioredoxin + UDP C9H11N2O12P2 → DUDP C9H11N2O11P2 + H2O + Oxidized thioredoxin  (cytosol)

56. Nucleoside-Diphosphate Kinase (ATP:dUDP), EC 2.7.4.6
   ATP + DUDP C9H11N2O11P2 ⇌ ADP + DUTP C9H11N2O14P3  (cytosol)

57. DUTP Diphosphatase, EC 3.6.1.-, 3.6.1.23, 3.6.1.9
   DUTP C9H11N2O14P3 + H2O → DUMP C9H11N2O8P + H + Diphosphate  (cytosol)

58. 5'-Nucleotidase (UMP), EC 3.1.3.5
   H2O + UMP C9H11N2O9P → Orthophosphate + Uridine  (cytosol)

59. ATPcytidine 5-Phosphotransferase, EC 2.7.1.213, 2.7.1.48
   ATP + Cytidine → ADP + CMP C9H12N3O8P + H  (cytosol)

60. 5'-Nucleotidase (CMP), EC 3.1.3.5, 3.1.3.91
   CMP C9H12N3O8P + H2O → Cytidine + Orthophosphate  (cytosol)

61. Cytidylate Kinase (CMP), EC 2.7.4.14, 2.7.4.25
   ATP + CMP C9H12N3O8P ⇌ ADP + CDP C9H12N3O11P2  (cytosol)

62. Nucleoside-Diphosphate Kinase (ATP:CDP), EC 2.7.4.6
   ATP + CDP C9H12N3O11P2 ⇌ ADP + CTP C9H12N3O14P3  (cytosol)

63. Ribonucleoside-Diphosphate Reductase (CDP), EC 1.17.4.1
   CDP C9H12N3O11P2 + Reduced thioredoxin → DCDP C9H12N3O10P2 + H2O + Oxidized thioredoxin  (cytosol)

Genes: NME1-NME2, NME3, NME6, NME7, CMPK1, AK1, AK4, AK5, AK7, AK8, AK9, ADK